Ethylbenzene degradation in Rhodococcus erythropolis (strain PR4 / NBRC 100887)
Subsystem of Path2Models BMID000000141990, a genome-scale metabolic model of Rhodococcus erythropolis (strain PR4 / NBRC 100887). It holds 2 reactions and 7 genes.
The model assigns no subsystems; reactions are grouped by the KEGG pathway of their KEGG reaction, so a group may be only a fragment of its pathway. Arrows are two-way because the pipeline did not curate directions.

reaction | equation | compartment | EC | gene rule | PMID
R05506 | CoA + 3-oxo-3-phenylpropionyl-CoA <=> acetyl-CoA(4-) + benzoyl-CoA | intracellular | 2.3.1.-, 2.3.1.16 | RER_14210 or RER_28430 or RER_49130 or RER_49220 or RER_51940 or RER_56240 | -
R05440 | H(+) + NADH(2-) + ethylbenzene + dioxygen <=> cis-1,2-dihydro-3-ethylcatechol + NAD(+) | intracellular | 1.14.12.- | pREL1_0284 | -

Genes: RER_14210, RER_28430, RER_49130, RER_49220, RER_51940, RER_56240, pREL1_0284